One subsystem of ML_bin_5_pep (JianfengLiu1/Biohydrogen_GEMs_iMeta), a genome-scale metabolic model of an organism or community that the file does not name: 3 reactions and 1 gene.
The model file names no subsystems; reactions are grouped by the subsystem or pathway that their identifiers have in BiGG, VMH, KEGG or MetaCyc, so a group may be only a fragment of its pathway.

1. Fatty acid  CoA ligase  hexadecanoate, EC 6.2.1.3
   ATP + CoA + Hexadecanoate (n-C16:0) → AMP + Palmitoyl-CoA (n-C16:0CoA) + Diphosphate  (cytosol)
   Genes: ML_bin_5_GM000308
   Rhea 30751, 30752; KEGG R01280; MetaNetX MNXR99153

2. Fatty acid  CoA ligase  hexadecenoate
   ATP + CoA + Hexadecenoate (n-C16:1) → AMP + Hexadecenoyl-CoA (n-C16:1CoA) + Diphosphate  (cytosol)
   Genes: ML_bin_5_GM000308
   MetaNetX MNXR99156

3. Fatty acid  CoA ligase  octadecenoate
   ATP + CoA + Octadecenoate (n-C18:1) → AMP + Octadecenoyl-CoA (n-C18:1CoA) + Diphosphate  (cytosol)
   Genes: ML_bin_5_GM000308
   MetaNetX MNXR99168

Subsystem: Fatty acid activation